# Mismatch repair - Lactobacillus johnsonii N6.2
KEGG pathway ljn03430
Organism: Lactobacillus johnsonii N6.2 (Prokaryotes > Bacteria > Bacilli > Lactobacillus)
Derived from the reference map by orthology, which does not show that the pathway is active here.
Class: Genetic Information Processing > Replication and repair

DNA mismatch repair (MMR) is a highly conserved biological pathway that plays a key role in maintaining genomic stability. MMR corrects DNA mismatches generated during DNA replication, thereby preventing mutations from becoming permanent in dividing cells. MMR also suppresses homologous recombination and was recently shown to play a role in DNA damage signaling. Defects in MMR are associated with genome-wide instability, predisposition to certain types of cancer including HNPCC, resistance to certain chemotherapeutic agents, and abnormalities in meiosis and sterility in mammalian systems. The Escherichia coli MMR pathway has been extensively studied and is well characterized. In E. coli, the mismatch-activated MutS-MutL-ATP complex licenses MutH to incise the nearest unmethylated GATC sequence. UvrD and an exonuclease generate a gap. This gap is filled by pol III and DNA ligase. The GATC sites are then methylated by Dam. Several human MMR proteins have been identified based on their homology to E. coli MMR proteins. These include human homologs of MutS and MutL. Although E. coli MutS and MutL proteins are homodimers, human MutS and MutL homologs are heterodimers. The role of hemimethylated dGATC sites as a signal for strand discrimination is not conserved from E. coli to human. Human MMR is presumed to be nick-directed in vivo, and is thought to discriminate daughter and template strands using a strand-specific nick.

Genes
T285_02300: DNA mismatch repair protein MutS [K03555]
T285_02370: DNA mismatch repair protein MutS [K07456]
T285_09115: MutS family ATPase [K07456]
T285_02305: DNA mismatch repair protein MutL [K03572]
T285_07315: ATP-dependent DNA helicase PcrA [K03657; EC 5.6.2.4]
T285_08095: ATP-dependent DNA helicase [K03657; EC 5.6.2.4]
T285_03585: exodeoxyribonuclease VII large subunit [K03601; EC 3.1.11.6]
T285_03590: exodeoxyribonuclease VII small subunit [K03602; EC 3.1.11.6]
T285_03985: single-stranded DNA exonuclease [K07462; EC 3.1.-.-]
T285_00040: single-stranded DNA-binding protein [K03111]
T285_05390: DNA polymerase III subunit alpha [K02337; EC 2.7.7.7]
polC (T285_03890): DNA polymerase III subunit alpha [K03763; EC 2.7.7.7]
T285_00010: DNA polymerase III subunit beta [K02338; EC 2.7.7.7]
T285_02020: DNA polymerase III subunit gamma/tau [K02343; EC 2.7.7.7]
T285_05725: DNA polymerase III subunit delta [K02340; EC 2.7.7.7]
T285_02050: DNA polymerase III subunit delta [K02341; EC 2.7.7.7]
T285_06335: DNA polymerase III subunit alpha [K02342; EC 2.7.7.7]
T285_07955: 3'-5' exonuclease [K02342; EC 2.7.7.7]
T285_07310: DNA ligase LigA [K01972; EC 6.5.1.2]
